One subsystem of simulation_71 (FioSysBio/findtargetsweb), a genome-scale metabolic model of Pseudomonas aeruginosa PAO1: 12 reactions and 8 genes.
The model file names no subsystems; reactions are grouped by the subsystem or pathway that their identifiers have in BiGG, VMH, KEGG or MetaCyc, so a group may be only a fragment of its pathway.

1. dihydrodipicolinate reductase (NADPH), EC 1.3.1.26
   NADP + tetrahydrodipicolinate → NADPH + H+ + Dihydrodipicolinate  (cytoplasm)
   Genes: dapB

2. dihydrodipicolinate reductase (NADPH), EC 1.3.1.26
   NADPH + H+ + Dihydrodipicolinate → NADP + tetrahydrodipicolinate  (cytoplasm)
   Genes: dapB

3. tetrahydropicolinate succinylase, EC 2.3.1.117
   H2O + Succinyl-CoA + tetrahydrodipicolinate → CoA + N-Succinyl-L-2-amino-6-oxopimelate  (cytoplasm)
   Genes: dapD

4. succinyldiaminopimelate transaminase, EC 2.6.1.17
   L-Glutamate + N-Succinyl-L-2-amino-6-oxopimelate → 2-Oxoglutarate + N-Succinyl-L-2,6-diaminopimelate  (cytoplasm)
   Genes: PA3659

5. succinyldiaminopimelate transaminase, EC 2.6.1.17
   2-Oxoglutarate + N-Succinyl-L-2,6-diaminopimelate → L-Glutamate + N-Succinyl-L-2-amino-6-oxopimelate  (cytoplasm)
   Genes: PA3659

6. succinyl-diaminopimelate desuccinylase, EC 3.5.1.18
   H2O + N-Succinyl-L-2,6-diaminopimelate → Succinate + LL-2,6-Diaminopimelate  (cytoplasm)
   Genes: dapE

7. succinyl-diaminopimelate desuccinylase, EC 3.5.1.18
   Succinate + LL-2,6-Diaminopimelate → H2O + N-Succinyl-L-2,6-diaminopimelate  (cytoplasm)
   Genes: dapE

8. diaminopimelate epimerase, EC 5.1.1.7
   LL-2,6-Diaminopimelate → meso-2,6-Diaminopimelate  (cytoplasm)
   Genes: dapF

9. UDP-N-acetylmuramoyl-L-alanyl-D-glutamyl-meso-2,6-diaminopimelate synthetase, EC 6.3.2.13
   ATP + meso-2,6-Diaminopimelate + UDP-N-acetylmuramoyl-L-alanyl-D-glutamate → ADP + Phosphate + H+ + UDP-N-acetylmuramoyl-L-alanyl-D-gamma-glutamyl-meso-2-6-diaminopimelate  (cytoplasm)
   Genes: murE

10. UDP-N-acetylmuramoyl-L-alanyl-D-glutamyl-meso-2,6-, EC 6.3.2.10, 6.3.2.15
   ATP + UDP-N-acetylmuramoyl-L-alanyl-D-gamma-glutamyl-meso-2-6-diaminopimelate + Ala-Ala → ADP + Phosphate + H+ + UDP-N-acetylmuramoyl-L-alanyl-D-glutamyl-6-carboxy-L-lysyl-D-alanyl- D-alanine  (cytoplasm)
   Genes: murF

11. diaminopimelate decarboxylase, EC 4.1.1.20
   H+ + meso-2,6-Diaminopimelate → CO2 + L-Lysine  (cytoplasm)
   Genes: lysA

12. diaminopimelate epimerase, EC 5.1.1.7
   meso-2,6-Diaminopimelate → LL-2,6-Diaminopimelate  (cytoplasm)
   Genes: dapF

Genes: dapB, dapE, PA3659, dapD, murF, murE, lysA, dapF

Subsystem: Lysine biosynthesis